Streptomycin biosynthesis in Klebsiella pneumoniae KCTC 2242
Subsystem of Path2Models BMID000000142801, a genome-scale metabolic model of Klebsiella pneumoniae KCTC 2242. It holds 6 reactions and 9 genes.
The model assigns no subsystems; reactions are grouped by the KEGG pathway of their KEGG reaction, so a group may be only a fragment of its pathway. Arrows are two-way because the pipeline did not curate directions.

- H(+) + beta-D-glucose 6-phosphate(2-) + ADP <=> ATP + D-glucopyranose in the intracellular. ATP:D-glucose 6-phosphotransferase (EC 2.7.1.1, 2.7.1.2), encoded by KPN2242_16780.
- H2O + 1D-myo-inositol 3-phosphate(2-) <=> myo-inositol + phosphate in the intracellular. 1D-myo-Inositol 3-phosphate phosphohydrolase (EC 3.1.3.25), encoded by KPN2242_00315 or KPN2242_06015 or KPN2242_17390.
- H(+) + NADH(2-) + 2,4,6/3,5-pentahydroxycyclohexanone <=> myo-inositol + NAD(+) in the intracellular. myo-Inositol:NAD+ 2-oxidoreductase (EC 1.1.1.18), encoded by KPN2242_01470 or KPN2242_05315.
- H2O + dTDP-4-dehydro-6-deoxy-alpha-D-glucose <=> dTDP-alpha-D-glucose in the intracellular. dTDPglucose 4,6-hydro-lyase (EC 4.2.1.46), encoded by KPN2242_24455.
- H(+) + diphosphate(3-) + dTDP-alpha-D-glucose <=> H(+) + dTTP(3-) + alpha-D-glucose 1-phosphate(2-) in the intracellular. dTTP:alpha-D-glucose-1-phosphate thymidylyltransferase (EC 2.7.7.24, 2.7.7.33), encoded by KPN2242_24460.
- beta-D-glucose 6-phosphate(2-) <=> alpha-D-glucose 1-phosphate(2-) in the intracellular. alpha-D-Glucose 1-phosphate 1,6-phosphomutase (EC 5.4.2.2, 5.4.2.5), encoded by KPN2242_06390.

Genes: KPN2242_16780, KPN2242_00315, KPN2242_06015, KPN2242_17390, KPN2242_24455, KPN2242_24460, KPN2242_06390, KPN2242_01470, KPN2242_05315